Glutamate metabolism in Shewanella oneidensis MR-1
Subsystem of Pinchuck2010 - Genome-scale metabolic network of Shewanella oneidensis (iSO783) (Unsaif/metabolic_modelling_advancements), a genome-scale metabolic model of Shewanella oneidensis MR-1. It holds 3 reactions and 7 genes.
The model file names no subsystems; reactions are grouped by the subsystem or pathway that their identifiers have in BiGG, VMH, KEGG or MetaCyc, so a group may be only a fragment of its pathway.

reaction | equation | compartment | EC | gene rule | PMID
GLNS: Glutamine synthetase | atp + glu-L + nh4 -> adp + gln-L + h + pi | cytosol | 6.3.1.2 | SO4410 | -
GLUN: Glutaminase | gln-L + h2o -> glu-L + nh4 | cytosol | 1.4.1.13, 1.4.7.1, 3.5.1.2 | SO3365 or (SO0613 and SO2221) | -
GLUSy: Glutamate synthase (NADPH) | akg + gln-L + h + nadph -> 2 glu-L + nadp | cytosol | 1.4.1.13 | (SO0750 and SO1325) or (SO1324 and SO1325) | -

Genes: SO4410, SO3365, SO0613, SO2221, SO0750, SO1325, SO1324